1432_or_mb1_mdr_rdr_dp_mb2_lib_bz_fix (JorgeAEP/JorgeEspejel_MasterThesis): Alternate Carbon and Nitrogen source, Nucleotide Metabolism
Organism: an organism or community that the file does not name
4 reactions and 4 genes.
The model file names no subsystems; reactions are grouped by the subsystem or pathway that their identifiers have in BiGG, VMH, KEGG or MetaCyc, so a group may be only a fragment of its pathway.

reaction | equation | compartment | EC | gene rule | PMID
BUP: Beta ureidopropionase | 3-Ureidoisobutyrate + H2O + 2 H+ -> L-3-Amino-isobutanoate + CO2 + Ammonium | cytosol | - | KOCFGI_02241 | -
URO_c: Urate oxidase | H2O + O2 + Urate -> 5-Hydroxyisourate + Hydrogen peroxide + H+ | cytosol | 1.7.3.3 | KOCFGI_05495 | -
HIUH_c: Hydroxyisourate hydrolase | 5-Hydroxyisourate + H2O <-> 5-Hydroxy-2-oxo-4-ureido-2,5-dihydro-1H-imidazole-5-carboxylate | cytosol | 3.5.2.17 | KOCFGI_02156 | -
5HPUDICDC_c: 5-Hydroxy-2-oxo-4-ureido-2,5-dihydro-1H-imidazole-5-carboxylate decarboxylase, spontaneous | 5-Hydroxy-2-oxo-4-ureido-2,5-dihydro-1H-imidazole-5-carboxylate + H+ -> Allantoin + CO2 | cytosol | - | KOCFGI_02158 | -

Genes: KOCFGI_02158, KOCFGI_02241, KOCFGI_02156, KOCFGI_05495